Cardiolipin Biosynthesis CL(12:0/14:0/20:1(13Z)/22:0) (PW006329)

Organism: Saccharomyces cerevisiae S288C
Source: YMDB

Proteins
Probable 1-acyl-sn-glycerol-3-phosphate acyltransferase (SLC1, YDL052C, P33333); Glycerol-3-phosphate O-acyltransferase 1 (GPT1, YBL011W, P32784); Glycerol-3-phosphate O-acyltransferase 2 (GPT2, YKR067W, P36148); Lysophospholipid acyltransferase (ALE1, YOR175C, Q08548); CDP-diacylglycerol--glycerol-3-phosphate 3-phosphatidyltransferase (PGS1, YCL004W, P25578); Phosphatidate cytidylyltransferase (CDS1, YBR029C, P38221); Cardiolipin synthase (CRD1, YDL142C, Q07560); Lipase 5 (TGL5, YOR081C, Q12043); Lipase 4 (TGL4, YKR089C, P36165); Phosphatidylglycerophosphatase GEP4, mitochondrial (GEP4, YHR100C, P38812); Taz1p (N1NWI7); Cld1p (N1P9W4); Mitochondrial distribution and morphology protein 35 (MDM35, YKL053C-A, O60200); Mitochondrial distribution and morphology protein 10 (MDM10, YAL010C, P18409); Maintenance of mitochondrial morphology protein 1 (MMM1, YLL006W, P41800); Mitochondrial distribution and morphology protein 34 (MDM34, YGL219C, P53083); Phosphatidate cytidylyltransferase, mitochondrial (TAM41, YGR046W, P53230); Protein UPS1, mitochondrial (UPS1, YLR193C, Q05776); Lysophosphatidic acid:oleoyl-CoA acyltransferase 1 (LOA1, YPR139C, Q06508); Mitochondrial distribution and morphology protein 12 (MDM12, YOL009C, Q92328)

Metabolites
Coenzyme A; Glycerol 3-phosphate; Pyrophosphate; LPA(16:0/0:0); Cytidine triphosphate; Palmityl-CoA; Dihydroxyacetone phosphate; Cytidine monophosphate; NADPH; NADP; hexadec-2-enoyl-CoA; palmitoyl-CoA; hydron; water; phosphate; PA(16:0/16:1(9Z)); CL(12:0/14:0/20:1(13Z)/22:0); 1-MLCL(0:0/12:0/14:0/20:1(13Z)); 2-MLCL(16:0/16:0/16:0/0:0); CDP-DG(12:0/14:0); CDP-DG(20:1(13Z)/22:0); PA(12:0/14:0); PGP(16:0/16:0); PG(16:0/16:0); Glycerone phosphate

Reactions of these enzymes among the pathway's metabolites
1. PA(12:0/14:0) + Hydrogen Ion + Cytidine triphosphate => Pyrophosphate + CDP-DG(12:0/14:0); enzyme: Phosphatidate cytidylyltransferase (CDS1), Phosphatidate cytidylyltransferase, mitochondrial (TAM41)
2. CDP-DG(12:0/14:0) + Glycerol 3-phosphate => PGP(16:0/16:0) + Hydrogen Ion + Cytidine monophosphate; enzyme: CDP-diacylglycerol--glycerol-3-phosphate 3-phosphatidyltransferase (PGS1)
3. PGP(16:0/16:0) + water => phosphate + PG(16:0/16:0); enzyme: Phosphatidylglycerophosphatase GEP4, mitochondrial (GEP4)
4. PG(16:0/16:0) + CDP-DG(20:1(13Z)/22:0) => Cytidine monophosphate + Hydrogen Ion + CL(12:0/14:0/20:1(13Z)/22:0); enzyme: Cardiolipin synthase (CRD1)
5. CL(12:0/14:0/20:1(13Z)/22:0) => 1-MLCL(0:0/12:0/14:0/20:1(13Z)); enzyme: Cld1p (N1P9W4)
6. 2-MLCL(16:0/16:0/16:0/0:0) => CL(12:0/14:0/20:1(13Z)/22:0); enzyme: Taz1p (N1NWI7)